Negativibacillus_faecipullorum_corn_gapFilled_adapted (ParkinsonLab/Chicken_microbiome): glycogen degradation II
Organism: an organism or community that the file does not name
12 reactions and 2 genes.

1. D-Ribose 1,5-phosphomutase (rxn00778_c0), EC 5.4.2.2, 2.7.5.1
   Ribose 1-phosphate <=> ribose-5-phosphate  (cytosol)

2. alpha-D-Hexose 1-phosphate 1,6-phosphomutase (rxn02379_c0), EC 5.4.2.2, 2.7.5.1
   alpha-D-Hexose 1-phosphate <=> alpha-D-Hexose 6-phosphate  (cytosol)

3. 1,4-alpha-D-Glucan:orthophosphate alpha-D-glucosyltransferase (rxn06096_c0), EC 2.4.1.1
   Phosphate + Starch => Glucose-1-phosphate + Amylose  (cytosol)
   Genes: k141_1483_4390_2066

4. alpha-D-Glucose 1-phosphate 1,6-phosphomutase (rxn00704_c0), EC 5.4.2.2, 2.7.5.1
   Glucose-1-phosphate <=> D-glucose-6-phosphate  (cytosol)

5. glycogen phosphorylase (rxn10363_c0), EC 2.4.1.1
   Phosphate + branching glycogen <=> Glucose-1-phosphate + glycogen(n-1)branch  (cytosol)
   Genes: k141_1483_4390_2066

6. alpha-D-glucose 1,6-phosphomutase (rxn12204_c0), EC 5.4.2.2, 2.7.5.1
   Glucose-1-phosphate <=> beta-D-Glucose 6-phosphate  (cytosol)

7. Amylomaltase (maltotriose) (rxn08126_c0), EC 2.4.1.25, 2.4.1.3
   Maltose + Amylotriose <=> D-Glucose + Maltotetraose  (cytosol)
   Genes: k141_1247_2209_794

8. Amylomaltase (maltotetraose) (rxn08127_c0), EC 2.4.1.25, 2.4.1.3
   Maltose + Maltotetraose <=> D-Glucose + Maltopentaose  (cytosol)
   Genes: k141_1247_2209_794

9. Amylomaltase (maltopentaose) (rxn08128_c0), EC 2.4.1.25, 2.4.1.3
   Maltose + Maltopentaose <=> D-Glucose + Maltohexaose  (cytosol)
   Genes: k141_1247_2209_794

10. Amylomaltase (maltohexaose) (rxn08129_c0), EC 2.4.1.25, 2.4.1.3
   Maltose + Maltohexaose <=> D-Glucose + Maltoheptaose  (cytosol)
   Genes: k141_1247_2209_794

11. D-Ribose 1,5-phosphomutase (rxn15115_c0), EC 5.4.2.2, 2.7.5.1
   Ribose 1-phosphate <=> alpha-D-Ribose 5-phosphate  (cytosol)

12. R06185 (rxn15594_c0), EC 2.4.1.1
   Phosphate + Dextrin => Glucose-1-phosphate + Amylose  (cytosol)
   Genes: k141_1483_4390_2066

Genes: k141_1483_4390_2066, k141_1247_2209_794